Path2Models BMID000000142069: Styrene degradation
Organism: Mycobacterium indicus pranii MTCC 9506
4 reactions and 5 genes.
The model assigns no subsystems; reactions are grouped by the KEGG pathway of their KEGG reaction, so a group may be only a fragment of its pathway. Arrows are two-way because the pipeline did not curate directions.

- H(+) + 4-maleylacetoacetate <=> homogentisate + dioxygen in the intracellular. Homogentisate:oxygen 1,2-oxidoreductase (decyclizing) (EC 1.13.11.5), encoded by MIP_05858.
- H(+) + H2O + 2-phenylacetamide <=> H(+) + NH4(+) + phenylacetate in the intracellular. 2-phenylacetamide amidohydrolase (EC 3.5.1.4), encoded by MIP_02106 or MIP_02836 or MIP_05408.
- H2O + acrylamide <=> acrylate + NH4(+) in the intracellular. R05551 (EC 3.5.1.4, 3.5.1.49), encoded by MIP_02106 or MIP_02836 or MIP_05408.
- H(+) + 2 H2O + acrylonitrile <=> H(+) + acrylate + NH4(+) in the intracellular. Acrylonitrile aminohydrolase (EC 3.5.5.1, 3.5.5.5, 3.5.5.7), encoded by MIP_06104.

Genes: MIP_05858, MIP_02106, MIP_02836, MIP_05408, MIP_06104